One subsystem of AGORA2 Acinetobacter baumannii WM99c, a genome-scale metabolic model of Acinetobacter baumannii WM99c, version 2.01: 17 reactions and 24 genes.

- ATP + 5-Phospho-alpha-D-ribose 1-diphosphate => Diphosphate + 1-(5-Phosphoribosyl)-ATP in the cytosol. ATP phosphoribosyltransferase (EC 2.4.2.17), encoded by 945555.3.629_2.peg.
- H2O + 1-(5-Phosphoribosyl)-ATP => H+ + Diphosphate + 1-(5-Phosphoribosyl)-AMP in the cytosol. phosphoribosyl-ATP pyrophosphatase (EC 3.6.1.31), encoded by 945555.3.1718_5_4.peg.
- H2O + 1-(5-Phosphoribosyl)-AMP => 1-(5-Phosphoribosyl)-5-[(5-phosphoribosylamino)methylideneamino]imidazole-4-carboxamide in the cytosol. phosphoribosyl-AMP cyclohydrolase (EC 3.5.4.19), encoded by 945555.3.1718_5_4.peg.
- 1-(5-Phosphoribosyl)-5-[(5-phosphoribosylamino)methylideneamino]imidazole-4-carboxamide <=> 5-[(5-phospho-1-deoxyribulos-1-ylamino)methylideneamino]-1-(5-phosphoribosyl)imidazole-4-carboxamide in the cytosol. 1-(5-phosphoribosyl)-5-[(5-phosphoribosylamino)methylideneamino)imidazole-4-carboxamide isomerase (EC 5.3.1.16), encoded by 945555.3.2939_6.peg.
- L-glutamine + 5-[(5-phospho-1-deoxyribulos-1-ylamino)methylideneamino]-1-(5-phosphoribosyl)imidazole-4-carboxamide => 5-Amino-1-(5-Phospho-D-ribosyl)imidazole-4-carboxamide + D-erythro-1-(Imidazol-4-yl)glycerol 3-phosphate + L-glutamate + H+ in the cytosol. Imidazole-glycerol-3-phosphate synthase (EC 2.4.2.-), encoded by 945555.3.2936_7.peg.
- D-erythro-1-(Imidazol-4-yl)glycerol 3-phosphate => H2O + 3-(Imidazol-4-yl)-2-oxopropyl phosphate in the cytosol. imidazoleglycerol-phosphate dehydratase (EC 4.2.1.19), encoded by 945555.3.2935_8.peg.
- 2-Oxoglutarate + L-Histidinol phosphate <=> L-glutamate + 3-(Imidazol-4-yl)-2-oxopropyl phosphate in the cytosol. Histidinol-phosphate aminotransferase (EC 2.6.1.9), encoded by 945555.3.3052_9.peg.
- H2O + L-Histidinol phosphate => L-Histidinol + phosphate in the cytosol. histidinol-phosphatase (EC 3.1.3.15), no gene assigned.
- H2O + L-Histidinol + 2 NAD+ => 3 H+ + L-histidine + 2 NADH in the cytosol. histidinol dehydrogenase (EC 1.1.1.23), encoded by 945555.3.3051_15.peg.
- L-histidine => Ammonium + Urocanate in the cytosol. Histidase (EC 4.3.1.3), encoded by ABWM_RS0111765.
- H2O + Urocanate => 4-Imidazolone-5-propanoate in the cytosol. Urocanase (EC 4.2.1.49), encoded by ABWM_RS0111770.
- 4-Imidazolone-5-propanoate + H2O => N-Formimidoyl-L-glutamate + H+ in the cytosol. Imidazolonepropionase (EC 3.5.2.7), encoded by ABWM_RS0111755.
- N-Formimidoyl-L-glutamate + H2O + H+ => Formamide + L-glutamate in the cytosol. formimidoylglutamase (EC 3.5.3.8), encoded by ABWM_RS0111750.
- L-Histidinol + NAD+ <=> H+ + L-Histidinal + NADH in the cytosol. L-histidinol:NAD+ oxidoreductase, encoded by ABWM_RS0115895.
- H2O + L-Histidinal + NAD+ => 2 H+ + L-histidine + NADH in the cytosol. L-histidinal:NAD+ oxidoreductase, encoded by ABWM_RS0115895.
- H2O + imidazole-4-acetaldehyde + NAD+ => 2 H+ + imidazol-4-ylacetate + NADH in the cytosol. Imidazole Acetaldeyde Dehydrogenase (EC 1.2.1.3), encoded by ABWM_RS0119270 or ABWM_RS0109495 or ABWM_RS0102875 or ABWM_RS0112125 or ABWM_RS0102045 or ABWM_RS0114090 or ABWM_RS0115505.
- H2O + Indole-3-acetamide => indole-3-acetate + Ammonium in the cytosol. iad[c] amidohydrolase (EC 3.5.1.4), encoded by ABWM_RS0103700 or ABWM_RS0110520 or ABWM_RS0113595 or ABWM_RS0100940 or ABWM_RS0116360.

Genes: 945555.3.629_2.peg, ABWM_RS0111750, ABWM_RS0111765, 945555.3.3051_15.peg, ABWM_RS0115895, 945555.3.3052_9.peg, 945555.3.2936_7.peg, 945555.3.2935_8.peg, ABWM_RS0119270, ABWM_RS0109495, ABWM_RS0102875, ABWM_RS0112125, ABWM_RS0102045, ABWM_RS0114090, ABWM_RS0115505, ABWM_RS0103700, ABWM_RS0110520, ABWM_RS0113595, ABWM_RS0100940, ABWM_RS0116360, ABWM_RS0111755, 945555.3.1718_5_4.peg, 945555.3.2939_6.peg, ABWM_RS0111770

Subsystem: Histidine metabolism